242619.8 (emmamglass/PATHGENN): Fatty acid biosynthesis
Organism: Porphyromonas gingivalis W83
32 reactions and 9 genes.
The model file names no subsystems; reactions are grouped by the subsystem or pathway that their identifiers have in BiGG, VMH, KEGG or MetaCyc, so a group may be only a fragment of its pathway.
The model names genes by KEGG entries, such as pgi:PG_1145. These are probably homologs, not this organism's own genes.

1. Acyl-Coenzyme A Ligase (rxn37337_c), EC 6.2.1.3
   Palmitate + ATP + CoA -> PPi + AMP + H+ + Palmitoyl-CoA  (cytosol)
   Genes: pgi:PG_1145 or pgi:PG_1829

2. 2enoyl-acp reductase (c4:0) (rxn31253_c), EC 1.3.1.9, 2.3.1.86
   NAD + Butyryl-ACP <-> But-2-enoyl-[acyl-carrier protein] + NADH + 2 H+  (cytosol)
   Genes: stk:STP_0206 or pgi:PG_1416

3. Crotonoyl-[Acyl-Carrier-Protein] Hydratase (rxn31321_c), EC 4.2.1.58
   (R)-3-Hydroxybutanoyl-[acyl-carrier protein] <-> H2O + But-2-enoyl-[acyl-carrier protein]  (cytosol)
   Genes: pgi:PG_0071

4. C-acyltransferase(decarboxylating, oxoacyl- and enoyl-reducing) (rxn31275_c), EC 1.3.1.9, 2.3.1.86
   NAD + Myristoyl-ACP <-> (2E)-Tetradecenoyl-[acp] + NADH + 2 H+  (cytosol)
   Genes: stk:STP_0206 or pgi:PG_1416

5. Fatty-Acid Synthase (rxn31326_c), EC 2.3.1.85, 2.3.1.86, 4.2.1.59
   HMA <-> H2O + (2E)-Tetradecenoyl-[acp]  (cytosol)
   Genes: pgi:PG_0071

6. Trans Dodec-2-Enoyl-[Acp] Reductase (rxn25749_c), EC 1.3.1.9, 2.3.1.86
   NAD + Dodecanoyl-ACP <-> (2E)-Dodecenoyl-[acp] + NADH + 2 H+  (cytosol)
   Genes: stk:STP_0206 or pgi:PG_1416

7. Fatty-Acid Synthase (rxn31325_c), EC 2.3.1.85, 2.3.1.86, 4.2.1.58
   D-3-Hydroxydodecanoyl-[acp] <-> H2O + (2E)-Dodecenoyl-[acp]  (cytosol)
   Genes: pgi:PG_0071

8. 2enoyl-acp reductase (c16:0) (rxn31277_c), EC 1.3.1.9, 2.3.1.86
   NAD + hexadecanoyl-acp <-> (2E)-Hexadecenoyl-[acp] + NADH + H+  (cytosol)
   Genes: stk:STP_0206 or pgi:PG_1416

9. Fatty-Acid Synthase (rxn31327_c), EC 2.3.1.85, 2.3.1.86, 4.2.1.61
   R-3-hydroxypalmitoyl-acyl-carrierprotein- + 2 H+ <-> H2O + (2E)-Hexadecenoyl-[acp]  (cytosol)
   Genes: pgi:PG_0071

10. Trans Oct-2-Enoyl-[Acp] Reductase (rxn25746_c), EC 1.3.1.9, 2.3.1.86
   NAD + Octanoyl-ACP <-> (2E)-Octenoyl-[acp] + NADH + H+  (cytosol)
   Genes: stk:STP_0206 or pgi:PG_1416

11. Fatty-Acid Synthase (rxn31323_c), EC 2.3.1.85, 2.3.1.86, 4.2.1.58
   (R)-3-Hydroxyoctanoyl-[acyl-carrier protein] <-> H2O + (2E)-Octenoyl-[acp]  (cytosol)
   Genes: pgi:PG_0071

12. 2enoyl-acp reductase (c10:0) (rxn31272_c), EC 1.3.1.9, 2.3.1.86
   NAD + Decanoyl-ACP <-> (2E)-Decenoyl-[acp] + NADH + 2 H+  (cytosol)
   Genes: stk:STP_0206 or pgi:PG_1416

13. Fatty-Acid Synthase (rxn31324_c), EC 2.3.1.85, 2.3.1.86, 4.2.1.58
   (R)-3-Hydroxydecanoyl-[acyl-carrier protein] <-> H2O + H+ + (2E)-Decenoyl-[acp]  (cytosol)
   Genes: pgi:PG_0071

14. Trans Hex-2-Enoyl-[Acp]-Reductase (rxn25745_c), EC 1.3.1.9, 2.3.1.86
   NAD + Hexanoyl-ACP <-> (2E)-Hexenoyl-[acp] + NADH + H+  (cytosol)
   Genes: stk:STP_0206 or pgi:PG_1416

15. Fatty-Acid Synthase (rxn31322_c), EC 2.3.1.85, 2.3.1.86, 4.2.1.58
   D-3-Hydroxyhexanoyl-[acp] <-> H2O + (2E)-Hexenoyl-[acp]  (cytosol)
   Genes: pgi:PG_0071

16. (3R)-3-Hydroxypalmitoyl-[acyl-carrier-protein]:NADP+ oxidoreductase (rxn31257_c), EC 1.1.1.100, 2.3.1.85, 2.3.1.86
   NADP + 2 H+ + R-3-hydroxypalmitoyl-acyl-carrierprotein- <-> NADPH + 3-oxohexadecanoyl-acp  (cytosol)
   Genes: pgi:PG_1239 or pcre:NCTC12858_00467

17. 3-oxoacyl-[acyl-carrier-protein] synthase (rxn31276_c), EC 2.3.1.179, 2.3.1.180, 2.3.1.41
   Myristoyl-ACP + Malonyl-acyl-carrierprotein- <-> 3-oxohexadecanoyl-acp + CO2 + ACP  (cytosol)
   Genes: pgi:PG_1764

18. 3-oxo-hexanoyl-[acyl-carrier protein] synthase (rxn38482_c), EC 2.3.1.179, 2.3.1.180, 2.3.1.41
   Butyryl-ACP + Malonyl-acyl-carrierprotein- <-> 3-Oxohexanoyl-[acp] + ACP + CO2  (cytosol)
   Genes: pgi:PG_1764

19. 3-Hydroxyhexanoyl-[Acyl-Carrier Protein] Reductase (rxn38484_c), EC 1.1.1.100, 2.3.1.85, 2.3.1.86
   NADP + D-3-Hydroxyhexanoyl-[acp] <-> NADPH + 3-Oxohexanoyl-[acp]  (cytosol)
   Genes: pgi:PG_1239 or pcre:NCTC12858_00467

20. 3-oxo-decanoyl-[acyl-carrier protein] synthase (rxn38486_c), EC 2.3.1.179, 2.3.1.180, 2.3.1.41
   Octanoyl-ACP + Malonyl-acyl-carrierprotein- <-> 3-oxodecanoyl-acp + CO2 + ACP  (cytosol)
   Genes: pgi:PG_1764

21. (3R)-3-Hydroxydecanoyl-[acyl-carrier-protein]:NADP+ oxidoreductase (rxn31255_c), EC 1.1.1.100, 2.3.1.85, 2.3.1.86
   NADP + (R)-3-Hydroxydecanoyl-[acyl-carrier protein] <-> NADPH + H+ + 3-oxodecanoyl-acp  (cytosol)
   Genes: pgi:PG_1239 or pcre:NCTC12858_00467

22. Beta-Ketoacyl-Acp Synthetase (rxn38490_c), EC 2.3.1.179, 2.3.1.180, 2.3.1.41
   Dodecanoyl-ACP + Malonyl-acyl-carrierprotein- <-> 3-oxotetradecanoyl-acp + CO2 + ACP  (cytosol)
   Genes: pgi:PG_1764

23. 3-Oxo-Meristoyl-[Acyl-Carrier Protein] Reductase (rxn38492_c), EC 1.1.1.100, 2.3.1.85, 2.3.1.86
   NADP + HMA <-> NADPH + 3-oxotetradecanoyl-acp  (cytosol)
   Genes: pgi:PG_1239 or pcre:NCTC12858_00467

24. 3-oxo-octanoyl-[acyl-carrier protein] synthase (rxn38485_c), EC 2.3.1.179, 2.3.1.180, 2.3.1.41
   Hexanoyl-ACP + H+ + Malonyl-acyl-carrierprotein- <-> 3-oxooctanoyl-acp + CO2 + ACP  (cytosol)
   Genes: pgi:PG_1764

25. (3R)-3-Hydroxyoctanoyl-[acyl-carrier-protein]:NADP+ oxidoreductase (rxn31256_c), EC 1.1.1.100, 2.3.1.85, 2.3.1.86
   NADP + (R)-3-Hydroxyoctanoyl-[acyl-carrier protein] <-> NADPH + H+ + 3-oxooctanoyl-acp  (cytosol)
   Genes: pgi:PG_1239 or pcre:NCTC12858_00467

26. Acetoacetyl-[Acyl-Carrier Protein] Synthase (rxn37965_c), EC 2.3.1.179, 2.3.1.180, 2.3.1.41
   Acetyl-ACP + Malonyl-acyl-carrierprotein- <-> Acetoacetyl-ACP + CO2 + ACP  (cytosol)
   Genes: pgi:PG_1764

27. (3R)-3-Hydroxybutanoyl-[acyl-carrier protein]:NADP+ oxidoreductase (rxn31254_c), EC 1.1.1.100, 2.3.1.85, 2.3.1.86
   NADP + (R)-3-Hydroxybutanoyl-[acyl-carrier protein] <-> NADPH + Acetoacetyl-ACP  (cytosol)
   Genes: pgi:PG_1239 or pcre:NCTC12858_00467

28. 3-oxo-dodecanoyl-[acyl-carrier protein] synthase (rxn38487_c), EC 2.3.1.179, 2.3.1.180, 2.3.1.41
   Decanoyl-ACP + Malonyl-acyl-carrierprotein- <-> 3-oxododecanoyl-acp + CO2 + ACP  (cytosol)
   Genes: pgi:PG_1764

29. 3-Oxo-Dodecanoyl-[Acyl-Carrier Protein] Reductase (rxn38489_c), EC 1.1.1.100, 2.3.1.85, 2.3.1.86
   NADP + D-3-Hydroxydodecanoyl-[acp] <-> NADPH + 3-oxododecanoyl-acp  (cytosol)
   Genes: pgi:PG_1239 or pcre:NCTC12858_00467

30. 3-Oxoacyl-[Acyl-Carrier-Protein] Synthase Homolog (rxn30096_c), EC 2.3.1.-, 2.3.1.179, 2.3.1.41
   hexadecanoyl-acp + H+ + Malonyl-acyl-carrierprotein- <-> 3-Oxostearoyl-[acp] + CO2 + ACP  (cytosol)
   Genes: pgi:PG_1764

31. FabD (rxn30156_c), EC 2.3.1.39, 2.3.1.85, 2.3.1.86
   H+ + Malonyl-CoA + ACP <-> CoA + Malonyl-acyl-carrierprotein-  (cytosol)
   Genes: pgi:PG_0138

32. acetyl-CoA:[acyl-carrier-protein] S-acetyltransferase (rxn05349_c), EC 2.3.1.179, 2.3.1.180, 2.3.1.38
   Acetyl-CoA + ACP -> CoA + Acetyl-ACP  (cytosol)